One subsystem of Path2Models BMID000000142494, a genome-scale metabolic model of Neisseria meningitidis serogroup B (strain M01-240355): 15 reactions and 14 genes.
The model assigns no subsystems; reactions are grouped by the KEGG pathway of their KEGG reaction, so a group may be only a fragment of its pathway. Arrows are two-way because the pipeline did not curate directions.

- ATP + L-aspartate(1-) ⇌ 4-phosphonato-L-aspartic acid(2-) + ADP in the intracellular. ATP:L-aspartate 4-phosphotransferase (EC 2.7.2.4), encoded by NMBM01240355_1423.
- H(+) + 4-phosphonato-L-aspartic acid(2-) + NADPH ⇌ L-aspartate 4-semialdehyde + NADP(+) + phosphate in the intracellular. L-Aspartate-4-semialdehyde:NADP+ oxidoreductase (phosphorylating) (EC 1.2.1.11), encoded by NMBM01240355_2015.
- H(+) + NADH(2-) + L-aspartate 4-semialdehyde ⇌ L-homoserine zwitterion + NAD(+) in the intracellular. L-Homoserine:NAD+ oxidoreductase (EC 1.1.1.3), encoded by NMBM01240355_1147.
- H(+) + L-aspartate 4-semialdehyde + NADPH ⇌ L-homoserine zwitterion + NADP(+) in the intracellular. L-homoserine:NADP+ oxidoreductase (EC 1.1.1.3), encoded by NMBM01240355_1147.
- H(+) + NADPH + (S)-2,3-dihydrodipicolinate ⇌ (S)-2,3,4,5-tetrahydrodipicolinate(2-) + NADP(+) in the intracellular. 2,3,4,5-Tetrahydrodipicolinate:NADP+ oxidoreductase (EC 1.3.1.26), encoded by NMBM01240355_0205.
- H(+) + NADH(2-) + (S)-2,3-dihydrodipicolinate ⇌ (S)-2,3,4,5-tetrahydrodipicolinate(2-) + NAD(+) in the intracellular. 2,3,4,5-Tetrahydrodipicolinate:NAD+ oxidoreductase (EC 1.3.1.26), encoded by NMBM01240355_0205.
- H2O + (S)-2,3,4,5-tetrahydrodipicolinate(2-) + succinyl-CoA(5-) ⇌ CoA + L-2-succinylamino-6-oxoheptanedioate(3-) in the intracellular. Succinyl-CoA:2,3,4,5-tetrahydropyridine-2,6-dicarboxylate N-succinyltransferase (EC 2.3.1.117), encoded by NMBM01240355_0345.
- L-2-succinylamino-6-oxoheptanedioate(3-) + L-glutamate ⇌ N-(3-carboxylatopropionyl)-LL-2,6-diaminopimelate(2-) + 2-oxoglutarate in the intracellular. N-Succinyl-L-2,6-diaminoheptanedioate:2-oxoglutarate amino-transferase (EC 2.6.1.17), encoded by NMBM01240355_0891 or NMBM01240355_1305.
- succinate(2-) + (2S,6S)-2,6-diaminopimelic acid dizwitterion ⇌ N-(3-carboxylatopropionyl)-LL-2,6-diaminopimelate(2-) + H2O in the intracellular. N-Succinyl-LL-2,6-diaminoheptanedioate amidohydrolase (EC 3.5.1.18), encoded by NMBM01240355_1454.
- pyruvate + L-aspartate 4-semialdehyde ⇌ H(+) + H2O + (4S)-4-hydroxy-2,3,4,5-tetrahydro-(2S)-dipicolinate in the intracellular. L-aspartate-4-semialdehyde hydro-lyase [adding pyruvate and cyclizing; (2S,4S)-4-hydroxy-2,3,4,5-tetrahydrodipicolinate-forming] (EC 4.3.3.-, 4.3.3.7), encoded by NMBM01240355_0928.
- H(+) + UDP-N-acetylmuramoyl-L-alanyl-D-glutamyl-6-carboxy-L-lysyl-D-alanyl-D-alanine + ADP + phosphate ⇌ UDP-N-acetylmuramoyl-L-alanyl-D-gamma-glutamyl-meso-2,6-diaminoheptanedioate(4-) + ATP + D-alanyl-D-alanine in the intracellular. UDP-N-acetylmuramoyl-L-alanyl-D-glutamyl-meso-2,6-diaminoheptanedioate:D-alanyl-D-alanine ligase(ADP-forming) (EC 6.3.2.10, 6.3.2.15), encoded by NMBM01240355_0425.
- H(+) + UDP-N-acetylmuramoyl-L-alanyl-D-gamma-glutamyl-meso-2,6-diaminoheptanedioate(4-) + ADP + phosphate ⇌ ATP + meso-2,6-diaminopimelic acid dizwitterion + UDP-N-acetylmuramoyl-L-alanyl-D-glutamate(4-) in the intracellular. UDP-N-acetylmuramoyl-L-alanyl-D-glutamate:(L)-meso-2,6-diaminoheptanedioate gamma-ligase (ADP-forming) (EC 6.3.2.13), encoded by NMBM01240355_0423.
- (2S,6S)-2,6-diaminopimelic acid dizwitterion ⇌ meso-2,6-diaminopimelic acid dizwitterion in the intracellular. LL-2,6-Diaminoheptanedioate 2-epimerase (EC 5.1.1.7), encoded by NMBM01240355_0763.
- H(+) + meso-2,6-diaminopimelic acid dizwitterion ⇌ CO(2) + L-lysinium(1+) in the intracellular. meso-2,6-diaminoheptanedioate carboxy-lyase (L-lysine-forming) (EC 4.1.1.20), encoded by NMBM01240355_1907.
- H2O + but-1-ene-1,2,4-tricarboxylate ⇌ (2R)-homocitrate in the intracellular. 2-Hydroxybutane-1,2,4-tricarboxylate hydro-lyase (EC 4.2.1.114, 4.2.1.36, 4.2.1.79), encoded by NMBM01240355_0442.

Subsystem: Lysine biosynthesis